A KEGG organism pathway
Organism: Neoarius graeffei (lesser salmon catfish) (Eukaryotes > Animals > Fishes > Siluriformes) (part 13 of 13)
The steps and any description are KEGG's general ones. This genome's genes are matched to them by orthology.

[Further reactions]
* Sialyl-3-paragloboside <=> IV3NeuAc,III3Fuc-nLc4Cer. GDP-L-fucose + Sialyl-3-paragloboside <=> GDP + IV3NeuAc,III3Fuc-nLc4Cer (R06075, EC 2.4.1.-). Catalysed by galactoside alpha-1,3-fucosyltransferase 7: fut7 (132895218).
* L-Allothreonine <=> Glycine. L-Allothreonine <=> Glycine + Acetaldehyde (R06171, EC 4.1.2.48). Catalysed by threonine aldolase: tha1.
* 20-HETE <=> Arachidonate. Arachidonate + [Reduced NADPH---hemoprotein reductase] + Oxygen <=> 20-HETE + [Oxidized NADPH---hemoprotein reductase] + H2O (R07041, EC 1.14.14.80). Catalysed by long-chain fatty acid omega-monooxygenase: cyp2u1 (132889707).
* 15(S)-HPETE <=> Arachidonate. Arachidonate + Oxygen <=> 15(S)-HPETE (R01593, EC 1.13.11.33). Catalysed by arachidonate 15-lipoxygenase (second type) / 8-lipoxygenase (S-type): 132867245, 132867249, 132867254, 132867301.
* 15(S)-HPETE <=> (15S)-15-Hydroxy-5,8,11-cis-13-trans-eicosatetraenoate. 2 Glutathione + 15(S)-HPETE <=> Glutathione disulfide + (15S)-15-Hydroxy-5,8,11-cis-13-trans-eicosatetraenoate + H2O (R07035, EC 1.11.1.12). Catalysed by phospholipid-hydroperoxide glutathione peroxidase: gpx4b.
* 19(S)-HETE <=> Arachidonate. Arachidonate + [Reduced NADPH---hemoprotein reductase] + Oxygen <=> 19(S)-HETE + [Oxidized NADPH---hemoprotein reductase] + H2O (R07046, EC 1.14.14.80). Catalysed by long-chain fatty acid omega-monooxygenase: cyp2u1.
* 9(10)-EpOME <=> Linoleate. Linoleate + Oxygen + NADPH + H+ <=> 9(10)-EpOME + NADP+ + H2O (R07055, EC 1.14.14.1). Catalysed by cytochrome P450 family 3 subfamily A: 132866518, 132866519, 132866520, 132866523, 132900778.
* 12(13)-EpOME <=> Linoleate. Linoleate + Oxygen + NADPH + H+ <=> 12(13)-EpOME + NADP+ + H2O (R07056, EC 1.14.14.1). Catalysed by cytochrome P450 family 3 subfamily A: 132866518, 132866519, 132866520, 132866523, 132900778.
* 1-(1-Alkenyl)-sn-glycero-3-phosphoethanolamine <=> O-1-Alk-1-enyl-2-acyl-sn-glycero-3-phosphoethanolamine. O-1-Alk-1-enyl-2-acyl-sn-glycero-3-phosphoethanolamine + H2O <=> 1-(1-Alkenyl)-sn-glycero-3-phosphoethanolamine + Carboxylate (R07379, EC 3.1.1.4). Catalysed by secretory phospholipase A2: proca1, 132866857, 132873851, pla2g12b, pla2g12a, 132889791, pla2g1b, pla2g10; phospholipase B1, membrane-associated: 132882637, si:dkey-177p2.18, plb1; cytosolic phospholipase A2: pla2g4ab, pla2g4f.1, 132897573, 132897577, 132898097, pla2g4aa; calcium-independent phospholipase A2: pla2g6; HRAS-like suppressor 3: 132890152, 132890821.
* 1-(1-Alkenyl)-sn-glycero-3-phosphoethanolamine <=> 1-(1-Alkenyl)-sn-glycerol. 1-(1-Alkenyl)-sn-glycero-3-phosphoethanolamine + H2O <=> 1-(1-Alkenyl)-sn-glycerol + Ethanolamine phosphate (R07380, EC 3.1.4.-). Catalysed by ectonucleotide pyrophosphatase/phosphodiesterase family member 6: enpp6 (132890175).
* 1-(1-Alkenyl)-sn-glycero-3-phosphoethanolamine <=> 1-(1-Alkenyl)-sn-glycero-3-phosphate. 1-(1-Alkenyl)-sn-glycero-3-phosphoethanolamine + H2O <=> 1-(1-Alkenyl)-sn-glycero-3-phosphate + Ethanolamine (R07388, EC 3.1.4.39). Catalysed by ectonucleotide pyrophosphatase/phosphodiesterase family member 2: enpp2l (132882084), enpp2 (132886572); lysophospholipase D: gdpd3a (132868813), gdpd3b (132898061), gdpd1 (132901351).
* 4-Fluoromuconolactone <=> 2-Maleylacetate. 4-Fluoromuconolactone + H2O <=> 2-Maleylacetate + Hydrofluoric acid (R08121, EC 3.1.1.45). Catalysed by carboxymethylenebutenolidase: cmbl.
* 9-cis-Retinol <=> 9-cis-Retinal. 9-cis-Retinol + NAD+ <=> 9-cis-Retinal + NADH + H+ (R08382, EC 1.1.1.315). Catalysed by 11-cis-retinol dehydrogenase / 3alpha-hydroxysteroid dehydrogenase: rdh5.
* 9-cis-Retinal <=> 9-cis-Retinoic acid. 9-cis-Retinal + Oxygen + H2O <=> 9-cis-Retinoic acid + Hydrogen peroxide (R08384, EC 1.2.3.1). Catalysed by aldehyde oxidase: 132874737, 132875273.
* 9-cis-Retinal <=> 9-cis-Retinoic acid. 9-cis-Retinal + NAD+ + H2O <=> 9-cis-Retinoic acid + NADH + H+ (R08385, EC 1.2.1.36). Catalysed by retinal dehydrogenase: aldh1a2, aldh1a3.
* 9-cis-Retinol <=> 9-cis-Retinal. 9-cis-Retinol + NADP+ <=> 9-cis-Retinal + NADPH + H+ (R08383, EC 1.1.1.-). Catalysed by dehydrogenase/reductase SDR family member 4: dhrs4; retinol dehydrogenase 12: crdhl, rdh12l, si:dkey-94e7.2, crdh.
* Allopregnanolone <=> 5alpha-Pregnane-3alpha,17alpha-diol-20-one. Allopregnanolone + [Reduced NADPH---hemoprotein reductase] + Oxygen <=> 5alpha-Pregnane-3alpha,17alpha-diol-20-one + [Oxidized NADPH---hemoprotein reductase] + H2O (R13213, EC 1.14.14.19). Catalysed by steroid 17alpha-monooxygenase / 17alpha-hydroxyprogesterone deacetylase: cyp17a1, 132896641.
* N-Acetyl-D-galactosamine <=> N-Acetyl-alpha-D-galactosamine 1-phosphate. N-Acetyl-D-galactosamine + ATP <=> N-Acetyl-alpha-D-galactosamine 1-phosphate + ADP (R08967, EC 2.7.1.157). Catalysed by N-acetylgalactosamine kinase: galk2 (132881853).
* Links Long-chain acyl-CoA and CoA. Long-chain acyl-CoA + H2O <=> Long-chain fatty acid + CoA (R09450, EC 3.1.2.2). Catalysed by acyl-coenzyme A thioesterase 1/2/4: acot19, acot20; acyl-coenzyme A thioesterase 7: acot7; acyl-coenzyme A thioesterase MBLAC2: mblac2 (132872325).
* FADH2 <=> FAD. FAD + NADPH + H+ <=> FADH2 + NADP+ (R09520, EC 1.5.1.30). Catalysed by biliverdin reductase / flavin reductase: blvrb.
* Phosphatidylinositol-3,4,5-trisphosphate <=> 1-Phosphatidyl-1D-myo-inositol 3,4-bisphosphate. Phosphatidylinositol-3,4,5-trisphosphate + H2O <=> 1-Phosphatidyl-1D-myo-inositol 3,4-bisphosphate + Orthophosphate (R09827, EC 3.1.3.36, 3.1.3.86). Catalysed by inositol polyphosphate 5-phosphatase INPP5B/F: inpp5b, ocrl; phosphatidylinositol-3,4,5-trisphosphate 5-phosphatase 1: inpp5d (132885294); phosphatidylinositol-3,4,5-trisphosphate 5-phosphatase 2: inppl1b (132890672); inositol polyphosphate 5-phosphatase INPP5E: inpp5e; synaptojanin: synj1.
* Leukotriene C4 <=> Leukotriene D4. Leukotriene C4 + H2O <=> Leukotriene D4 + L-Glutamate (R09875, EC 3.4.19.14). Catalysed by gamma-glutamyltranspeptidase / glutathione hydrolase / leukotriene-C4 hydrolase: ggt1b, ggt5b, ggt1a, ggt5a.
* 2,3-Epoxymenaquinone <=> Menaquinol. 2,3-Epoxymenaquinone + Gla protein + H2O <=> Menaquinol + Gla protein precursor + CO2 + Oxygen (R09991, EC 4.1.1.90). Catalysed by vitamin K-dependent gamma-carboxylase: ggcx.
* 2,3-Epoxymenaquinone <=> Menaquinone. 2,3-Epoxymenaquinone + Dithiothreitol <=> Menaquinone + Oxidized dithiothreitol + H2O (R09992, EC 1.17.4.4). Catalysed by vitamin-K-epoxide reductase (warfarin-sensitive): vkorc1l1, vkorc1.
* Linamarin <=> Acetone cyanohydrin. Linamarin + H2O <=> Acetone cyanohydrin + beta-D-Glucose (R10040, EC 3.2.1.21). Catalysed by beta-glucosidase: gba3.
* N-Acetylaspartylglutamate <=> N-Acetyl-L-aspartate. ATP + N-Acetyl-L-aspartate + L-Glutamate <=> ADP + Orthophosphate + N-Acetylaspartylglutamate (R10678, EC 6.3.2.41). Catalysed by beta-citrylglutamate/N-acetylaspartylglutamate synthase: rimkla.
* Very-long-chain (3R)-3-hydroxyacyl-CoA <=> Very-long-chain 3-oxoacyl-CoA. Very-long-chain (3R)-3-hydroxyacyl-CoA + NADP+ <=> Very-long-chain 3-oxoacyl-CoA + NADPH + H+ (R10826, EC 1.1.1.330). Catalysed by 17beta-estradiol 17-dehydrogenase / very-long-chain 3-oxoacyl-CoA reductase: hsd17b12b, hsd20b2, hsd17b12a.
* Very-long-chain (3R)-3-hydroxyacyl-CoA <=> Very-long-chain trans-2,3-dehydroacyl-CoA. Very-long-chain (3R)-3-hydroxyacyl-CoA <=> Very-long-chain trans-2,3-dehydroacyl-CoA + H2O (R10827, EC 4.2.1.134). Catalysed by very-long-chain (3R)-3-hydroxyacyl-CoA dehydratase: hacd1 (132887710), hacd3 (132887992), hacd2 (132891786), hacd4 (132894414), 132899757.
* 1-Phosphatidyl-1D-myo-inositol 3,5-bisphosphate <=> 1-Phosphatidyl-1D-myo-inositol 5-phosphate. 1-Phosphatidyl-1D-myo-inositol 3,5-bisphosphate + H2O <=> 1-Phosphatidyl-1D-myo-inositol 5-phosphate + Orthophosphate (R10928, EC 3.1.3.95). Catalysed by myotubularin: mtm1; myotubularin-related protein 1/2: mtmr2 (132875797), mtmr1a (132895387); myotubularin-related protein 3/4: 132875583, mtmr4 (132875912); myotubularin-related protein 6/7/8: mtmr6 (132867033), mtmr8 (132875352), mtmr7b (132883305), mtmr7a (132890162); myotubularin-related protein 14: mtmr14 (132885143).
* 1-Phosphatidyl-1D-myo-inositol 5-phosphate <=> 1-Phosphatidyl-D-myo-inositol 4,5-bisphosphate. ATP + 1-Phosphatidyl-1D-myo-inositol 5-phosphate <=> ADP + 1-Phosphatidyl-D-myo-inositol 4,5-bisphosphate (R05803, EC 2.7.1.149). Catalysed by 1-phosphatidylinositol-5-phosphate 4-kinase: pip4k2aa (132867212), pip4k2ab (132871129), pip4k2cb (132874446), pip4k2ca (132896618).
* (S)-2-Aminobutanoate <=> 2-Oxobutanoate. (S)-2-Aminobutanoate + 2-Oxoglutarate <=> 2-Oxobutanoate + L-Glutamate (R10991, EC 2.6.1.42). Catalysed by branched-chain amino acid aminotransferase: bcat2, bcat1.
* (S)-2-Aminobutanoate <=> 2-Oxobutanoate. L-Alanine + 2-Oxobutanoate <=> Pyruvate + (S)-2-Aminobutanoate (R10992, EC 2.6.1.44). Catalysed by alanine-glyoxylate transaminase / (R)-3-amino-2-methylpropionate-pyruvate transaminase: agxt2.
* (S)-2-Aminobutanoate <=> gamma-L-Glutamyl-L-2-aminobutyrate. ATP + L-Glutamate + (S)-2-Aminobutanoate <=> ADP + Orthophosphate + gamma-L-Glutamyl-L-2-aminobutyrate (R10993, EC 6.3.2.2). Catalysed by glutamate---cysteine ligase catalytic subunit: gclc; glutamate---cysteine ligase regulatory subunit: gclm.
* gamma-L-Glutamyl-L-2-aminobutyrate <=> Ophthalmate. ATP + gamma-L-Glutamyl-L-2-aminobutyrate + Glycine <=> ADP + Orthophosphate + Ophthalmate (R10994, EC 6.3.2.3). Catalysed by glutathione synthase: 132896820, 132896821.
* 1-Phosphatidyl-1D-myo-inositol 3,5-bisphosphate <=> 1-Phosphatidyl-1D-myo-inositol 3-phosphate. 1-Phosphatidyl-1D-myo-inositol 3,5-bisphosphate + H2O <=> 1-Phosphatidyl-1D-myo-inositol 3-phosphate + Orthophosphate (R12124, EC 3.1.3.-). Catalysed by phosphatidylinositol 3,5-bisphosphate 5-phosphatase: fig4a (132881518).
* Polyprenol <=> Dolichol. Dolichol + NADP+ <=> Polyprenol + NADPH + H+ (R12299, EC 1.3.1.94). Catalysed by 3-oxo-5-alpha-steroid 4-dehydrogenase 3 / polyprenol reductase: srd5a3.
* Dolichol <=> Dolichyl phosphate. CTP + Dolichol <=> CDP + Dolichyl phosphate (R01018, EC 2.7.1.108). Catalysed by dolichol kinase: dolk (132894877).
* Dolichol <=> Dolichal. Dolichol + NADP+ <=> Dolichal + NADPH + H+ (R13403, EC 1.1.1.441). Catalysed by polyprenol dehydrogenase [NAD(P)H]: dhrsx (132866296), 132895994.
* Dolichal <=> ditrans,polycis-Polyprenal. Dolichal + NADP+ <=> ditrans,polycis-Polyprenal + NADPH + H+ (R13444, EC 1.3.1.94). Catalysed by 3-oxo-5-alpha-steroid 4-dehydrogenase 3 / polyprenol reductase: srd5a3.
* C22972 <=> C22966 + Hexadecanoic acid. C22972 + H2O <=> C22966 + Hexadecanoic acid (R12687, EC 3.-.-.-). Catalysed by GPI inositol-deacylase: pgap1.
* C22966 <=> C22967. C22966 + H2O <=> C22967 + Unsaturated fatty acid (R13395, EC 3.1.1.-). Catalysed by post-GPI attachment to proteins factor 3: pgap3.
* Daidzin <=> Daidzein. Daidzin + H2O <=> Daidzein + beta-D-Glucose (R13051, EC 3.2.1.21). Catalysed by beta-glucosidase: gba3.
* 5alpha-Pregnane-3,20-dione <=> 5alpha-Pregnan-17alpha-ol-3,20-dione. 5alpha-Pregnane-3,20-dione + [Reduced NADPH---hemoprotein reductase] + Oxygen <=> 5alpha-Pregnan-17alpha-ol-3,20-dione + [Oxidized NADPH---hemoprotein reductase] + H2O (R13212, EC 1.14.14.19). Catalysed by steroid 17alpha-monooxygenase / 17alpha-hydroxyprogesterone deacetylase: cyp17a1, 132896641.
* (GlcN)1 (Man)3 (EtN)2 (P)2 (protein)1 (Ino-P)1 <=> (GalNAc)1 (GlcN)1 (Man)3 (EtN)2 (P)2 (protein)1 (Ino-P)1. UDP-N-acetyl-D-galactosamine + G13046 <=> UDP + G13350 (R13390). Catalysed by post-GPI attachment to proteins factor 4: pgap4 (132874841).
* (GalNAc)1 (GlcN)1 (Man)3 (EtN)2 (P)2 (protein)1 (Ino-P)1 <=> (Gal)1 (GalNAc)1 (GlcN)1 (Man)3 (EtN)2 (P)2 (protein)1 (Ino-P)1. UDP-D-galactose + G13350 <=> UDP + G13351 (R13391, EC 2.4.1.62). Catalysed by ganglioside galactosyltransferase: b3galt4.
* Polyprenol <=> ditrans,polycis-Polyprenal. Polyprenol + NAD+ <=> ditrans,polycis-Polyprenal + NADH + H+ (R13402, EC 1.1.1.441). Catalysed by polyprenol dehydrogenase [NAD(P)H]: dhrsx, 132895994.
* 21-Deoxycortisol <=> 11beta-Hydroxyandrost-4-ene-3,17-dione. 21-Deoxycortisol + [Reduced NADPH---hemoprotein reductase] + Oxygen <=> 11beta-Hydroxyandrost-4-ene-3,17-dione + Acetate + [Oxidized NADPH---hemoprotein reductase] + H2O (R13460, EC 1.14.14.32). Catalysed by steroid 17alpha-monooxygenase / 17alpha-hydroxyprogesterone deacetylase: cyp17a1, 132896641.
* Acyl-[acyl-carrier protein] + Malonyl-[acyl-carrier protein] <=> 3-Oxoacyl-[acyl-carrier protein] + CO2 + Acyl-carrier protein (R02768, EC 2.3.1.179). Catalysed by 3-oxoacyl-[acyl-carrier-protein] synthase II: oxsm.

[Other genes on the map]
* uqcrfs1 (132875145): cytochrome b-c1 complex subunit Rieske, mitochondrial [K00411; EC 7.1.1.8]
* 132887437: cytochrome b-c1 complex subunit Rieske, mitochondrial-like [K00411; EC 7.1.1.8]
* cyc1 (132892923): ubiquinol-cytochrome c reductase cytochrome c1 subunit [K00413]
* uqcrc1 (132885171): ubiquinol-cytochrome c reductase core subunit 1 [K00414]
* uqcrc2b (132898176): ubiquinol-cytochrome c reductase core subunit 2 [K00415]
* 132871911: cytochrome b-c1 complex subunit 6, mitochondrial-like [K00416]
* uqcrh (132884467): cytochrome b-c1 complex subunit 6, mitochondrial [K00416]
* uqcrq (132890594): ubiquinol-cytochrome c reductase subunit 8 [K00418]
* uqcr10 (132895297): ubiquinol-cytochrome c reductase subunit 9 [K00419]
* uqcr11 (132871782): ubiquinol-cytochrome c reductase subunit 10 [K00420]
* 132873045: stearoyl-CoA desaturase 5-like isoform X1 [K00507; EC 1.14.19.1]
* scdb (132888676): (RefSeq) stearoyl-CoA desaturase b [K00507; EC 1.14.19.1]
* 132897859: acyl-CoA desaturase 1-like isoform X1 [K00507; EC 1.14.19.1]
* 132897860: acyl-CoA desaturase 1-like isoform X1 [K00507; EC 1.14.19.1]
* b3gat1b (132873283): (RefSeq) galactosylgalactosylxylosylprotein 3-beta-glucuronosyltransferase 1 [K00735; EC 2.4.1.135]
* b3gat1a (132887390): (RefSeq) galactosylgalactosylxylosylprotein 3-beta-glucuronosyltransferase 1 [K00735; EC 2.4.1.135]
* st6gal2b (132884929): (RefSeq) beta-galactoside alpha-2,6-sialyltransferase 2b [K00779; EC 2.4.3.1]
* st6gal2a (132891757): (RefSeq) beta-galactoside alpha-2,6-sialyltransferase 2 [K00779; EC 2.4.3.1]
* 132867492: potassium-transporting ATPase alpha chain 1 [K01542; EC 7.2.2.19]
* 132865756: potassium-transporting ATPase subunit beta-like [K01543; EC 7.2.2.19]
* glceb (132875299): (RefSeq) D-glucuronyl C5-epimerase B isoform X1 [K01793; EC 5.1.3.17]
* glcea (132881715): (RefSeq) glucuronic acid epimerase a [K01793; EC 5.1.3.17]
* atp5pb (132893178): F-type H+-transporting ATPase subunit b [K02127]
* atp5mc1 (132868683): F-type H+-transporting ATPase subunit c [K02128]
* atp5mc3b (132884779): F-type H+-transporting ATPase subunit c [K02128]
* atp5mc3a (132891913): F-type H+-transporting ATPase subunit c [K02128]
* atp5mf (132900759): F-type H+-transporting ATPase subunit f [K02130]
* atp5pf (132866687): F-type H+-transporting ATPase subunit 6 [K02131]
* atp5f1a (132895282): F-type H+-transporting ATPase subunit alpha [K02132]
* atp5f1b (132899639): (RefSeq) ATP synthase subunit beta, mitochondrial [K02133; EC 7.1.2.2]
* atp5f1d (132898872): F-type H+-transporting ATPase subunit delta [K02134]
* atp5f1e (132884360): F-type H+-transporting ATPase subunit epsilon [K02135]
* atp5f1c (132869683): F-type H+-transporting ATPase subunit gamma [K02136]
* atp5po (132891668): F-type H+-transporting ATPase subunit O [K02137]
* atp5pd (132868643): F-type H+-transporting ATPase subunit d [K02138]
* atp5mg (132875995): F-type H+-transporting ATPase subunit g [K02140]
* 132867409: V-type H+-transporting ATPase subunit H [K02144]
* atp6v1h (132893175): V-type H+-transporting ATPase subunit H [K02144]
* atp6v1ab (132867094): (RefSeq) V-type proton ATPase catalytic subunit A [K02145; EC 7.1.2.2]
* atp6v0d1 (132874824): V-type H+-transporting ATPase subunit d [K02146]
* atp6v1b2b (132873350): V-type H+-transporting ATPase subunit B [K02147]
* atp6v1b2a (132894669): V-type H+-transporting ATPase subunit B [K02147]
* 132867410: V-type H+-transporting ATPase subunit C [K02148]
* 132867627: V-type H+-transporting ATPase subunit C [K02148]
* atp6v1c1b (132870846): V-type H+-transporting ATPase subunit C [K02148]
* atp6v1c2 (132893982): V-type H+-transporting ATPase subunit C [K02148]
* atp6v1d (132883820): V-type H+-transporting ATPase subunit D [K02149]
* atp6v1e1b (132869589): V-type H+-transporting ATPase subunit E [K02150]
* atp6v1e1a (132890938): V-type H+-transporting ATPase subunit E [K02150]
* atp6v1f (132870018): V-type H+-transporting ATPase subunit F [K02151]
* 132886192: V-type H+-transporting ATPase subunit F [K02151]
* atp6v1g1 (132875956): V-type H+-transporting ATPase subunit G [K02152]
* atp6v0e2 (132871414): V-type H+-transporting ATPase subunit e [K02153]
* atp6v0e1 (132881989): V-type H+-transporting ATPase subunit e [K02153]
* 132895360: V-type H+-transporting ATPase subunit e [K02153]
* atp6v0a1b (132867292): V-type H+-transporting ATPase subunit a [K02154]
* si:ch73-173p19.2 (132867907): V-type H+-transporting ATPase subunit a [K02154]
* atp6v0a1a (132868788): V-type H+-transporting ATPase subunit a [K02154]
* atp6v0a2b (132872608): V-type H+-transporting ATPase subunit a [K02154]
* atp6v0a2a (132873551): V-type H+-transporting ATPase subunit a [K02154]
* tcirg1b (132890513): V-type H+-transporting ATPase subunit a [K02154]
* atp6v0ca (132868769): V-type H+-transporting ATPase 16kDa proteolipid subunit [K02155]
* atp6v0cb (132886195): V-type H+-transporting ATPase 16kDa proteolipid subunit [K02155]
* cox11 (132897794): cytochrome c oxidase assembly protein subunit 11 [K02258]
* 132891723: cytochrome c oxidase assembly protein subunit 17 [K02260]
* 132873201: cytochrome c oxidase subunit 5b [K02265]
* 132886689: cytochrome c oxidase subunit 6B1 [K02267]
* 132884982: cytochrome c oxidase subunit 6c [K02268]
* cox7a2l (132897810): cytochrome c oxidase subunit 7A-related protein, mitochondrial [K02270]
* 132895067: cytochrome c oxidase subunit 7b [K02271]
* 132872333: cytochrome c oxidase subunit 7c [K02272]
* si:dkey-85n7.8 (132883100): cytochrome c oxidase subunit 8 [K02273]
* 132890311: cytochrome c oxidase subunit 8 [K02273]
* 132895555: cytochrome c oxidase subunit 8 [K02273]
* fuom (132889533): (RefSeq) fucose mutarotase isoform X1 [K02431; EC 5.1.3.29]
* gnpda1 (132882032): (RefSeq) glucosamine-6-phosphate isomerase 1 isoform X1 [K02564; EC 3.5.99.6]
* gnpda2 (132890733): (RefSeq) glucosamine-6-phosphate isomerase 2 [K02564; EC 3.5.99.6]
* ndst1a (132882016): (RefSeq) bifunctional heparan sulfate N-deacetylase/N-sulfotransferase 1 [K02576; EC 3.5.1.-, 2.8.2.8]
* ndst1b (132895616): (RefSeq) bifunctional heparan sulfate N-deacetylase/N-sulfotransferase 1b [K02576; EC 3.5.1.-, 2.8.2.8]
* ndst2a (132889604): (RefSeq) bifunctional heparan sulfate N-deacetylase/N-sulfotransferase 2 isoform X1 [K02577; EC 3.5.1.-, 2.8.2.8]
* ndst2b (132898435): (RefSeq) bifunctional heparan sulfate N-deacetylase/N-sulfotransferase 2 [K02577; EC 3.5.1.-, 2.8.2.8]
* ndst3 (132883239): (RefSeq) bifunctional heparan sulfate N-deacetylase/N-sulfotransferase 4 isoform X1 [K02579; EC 3.5.1.-, 2.8.2.8]
* slc33a1 (132888156): MFS transporter, PAT family, solute carrier family 33 (acetyl-CoA transportor), member 1 [K03372; EC 2.3.1.-]
* atp6v0b (132887319): V-type H+-transporting ATPase 21kDa proteolipid subunit [K03661]
* atp6ap1a (132896334): V-type H+-transporting ATPase S1 subunit [K03662]
* atp6ap1b (132896549): V-type H+-transporting ATPase S1 subunit [K03662]
* ndufs4 (132872085): NADH dehydrogenase (ubiquinone) Fe-S protein 4 [K03937]
* ndufs5 (132900029): NADH dehydrogenase (ubiquinone) Fe-S protein 5 [K03938]
* ndufs6 (132870408): NADH dehydrogenase (ubiquinone) Fe-S protein 6 [K03939]
* ndufa1 (132890652): NADH dehydrogenase (ubiquinone) 1 alpha subcomplex subunit 1 [K03945]
* ndufa2 (132894832): NADH dehydrogenase (ubiquinone) 1 alpha subcomplex subunit 2 [K03946]
* ndufa3 (132886436): NADH dehydrogenase (ubiquinone) 1 alpha subcomplex subunit 3 [K03947]
* coxfa4a (132869307): NADH dehydrogenase (ubiquinone) 1 alpha subcomplex subunit 4 [K03948]
* ndufa4l2a (132892485): NADH dehydrogenase (ubiquinone) 1 alpha subcomplex subunit 4 [K03948]
* 132897536: NADH dehydrogenase (ubiquinone) 1 alpha subcomplex subunit 4 [K03948]
* ndufa5 (132869541): NADH dehydrogenase (ubiquinone) 1 alpha subcomplex subunit 5 [K03949]
* ndufa6 (132870515): NADH dehydrogenase (ubiquinone) 1 alpha subcomplex subunit 6 [K03950]
* ndufa7 (132892460): NADH dehydrogenase (ubiquinone) 1 alpha subcomplex subunit 7 [K03951]
* ndufa8 (132873382): NADH dehydrogenase (ubiquinone) 1 alpha subcomplex subunit 8 [K03952]
* ndufa9a (132890950): NADH dehydrogenase (ubiquinone) 1 alpha subcomplex subunit 9 [K03953]
* ndufa10 (132891524): NADH dehydrogenase (ubiquinone) 1 alpha subcomplex subunit 10 [K03954]
* ndufab1a (132866011): NADH dehydrogenase (ubiquinone) 1 alpha/beta subcomplex 1, acyl-carrier protein [K03955]
* ndufab1b (132869189): NADH dehydrogenase (ubiquinone) 1 alpha/beta subcomplex 1, acyl-carrier protein [K03955]
* 132888513: NADH dehydrogenase (ubiquinone) 1 alpha subcomplex subunit 11 [K03956]
* ndufa11 (132898908): NADH dehydrogenase (ubiquinone) 1 alpha subcomplex subunit 11 [K03956]
* ndufb2 (132870208): NADH dehydrogenase (ubiquinone) 1 beta subcomplex subunit 2 [K03958]
* ndufb3 (132891385): NADH dehydrogenase (ubiquinone) 1 beta subcomplex subunit 3 [K03959]
* ndufb4 (132867041): NADH dehydrogenase (ubiquinone) 1 beta subcomplex subunit 4 [K03960]
* ndufb5 (132885319): NADH dehydrogenase (ubiquinone) 1 beta subcomplex subunit 5 [K03961]
* ndufb6 (132889810): NADH dehydrogenase (ubiquinone) 1 beta subcomplex subunit 6 [K03962]
* ndufb7 (132866432): NADH dehydrogenase (ubiquinone) 1 beta subcomplex subunit 7 [K03963]
* ndufb8 (132897858): NADH dehydrogenase (ubiquinone) 1 beta subcomplex subunit 8 [K03964]
* ndufb9 (132882089): NADH dehydrogenase (ubiquinone) 1 beta subcomplex subunit 9 [K03965]
* ndufb10 (132869258): NADH dehydrogenase (ubiquinone) 1 beta subcomplex subunit 10 [K03966]
* ndufc1 (132890437): NADH dehydrogenase (ubiquinone) 1 subunit C1 [K03967]
* ndufc2 (132901628): NADH dehydrogenase (ubiquinone) 1 subunit C2 [K03968]
* gpaa1 (132881422): GPI-anchor transamidase subunit GAA1 [K05289]
* pigk (132891426): GPI-anchor transamidase subunit K [K05290]
* pigs (132895648): GPI-anchor transamidase subunit S [K05291]
* pigt (132896856): GPI-anchor transamidase subunit T [K05292]
* pigu (132884993): GPI-anchor transamidase subunit U [K05293]
* 132884278: cytochrome c [K08738]
* b4galnt3b (132887680): (RefSeq) beta-1,4-N-acetylgalactosaminyltransferase 3 isoform X1 [K09656; EC 2.4.1.244]
* b4galnt4b (132875295): (RefSeq) N-acetyl-beta-glucosaminyl-glycoprotein 4-beta-N-acetylgalactosaminyltransferase 1 [K09657; EC 2.4.1.244]
* b4galnt4a (132881966): (RefSeq) N-acetyl-beta-glucosaminyl-glycoprotein 4-beta-N-acetylgalactosaminyltransferase 1 [K09657; EC 2.4.1.244]
* 132888119: carbohydrate 4-sulfotransferase 8 [K09672; EC 2.8.2.-]
* 132888164: carbohydrate 4-sulfotransferase 8 [K09672; EC 2.8.2.-]
* si:ch211-269c21.2 (132890869): carbohydrate 4-sulfotransferase 8 [K09672; EC 2.8.2.-]
* chst10 (132866145): carbohydrate 3-sulfotransferase 10 [K09674; EC 2.8.2.-]
* b3gat2 (132888691): (RefSeq) galactosylgalactosylxylosylprotein 3-beta-glucuronosyltransferase 2 [K10157; EC 2.4.1.135]
* ndufb11 (132893457): NADH dehydrogenase (ubiquinone) 1 beta subcomplex subunit 11 [K11351]
* ndufa12 (132870067): NADH dehydrogenase (ubiquinone) 1 alpha subcomplex subunit 12 [K11352]
* ndufa13 (132871261): NADH dehydrogenase (ubiquinone) 1 alpha subcomplex subunit 13 [K11353]
* pdhx (132881927): dihydrolipoamide dehydrogenase-binding protein of pyruvate dehydrogenase complex [K13997]
* 132896383: 6-phosphofructo-2-kinase/fructose-2, 6-bisphosphatase-like isoform X1 [K19028; EC 2.7.1.105, 3.1.3.46]
* pfkfb1 (132896542): (RefSeq) 6-phosphofructo-2-kinase/fructose-2, 6-bisphosphatase 1 isoform X1 [K19028; EC 2.7.1.105, 3.1.3.46]
* pfkfb2b (132874137): (RefSeq) 6-phosphofructo-2-kinase/fructose-2, 6-bisphosphatase 2 isoform X1 [K19029; EC 2.7.1.105, 3.1.3.46]
* pfkfb2a (132896703): (RefSeq) 6-phosphofructo-2-kinase/fructose-2, 6-bisphosphatase 2a isoform X1 [K19029; EC 2.7.1.105, 3.1.3.46]
* pfkfb4a (132874304): (RefSeq) 6-phosphofructo-2-kinase/fructose-2, 6-bisphosphatase 4a isoform X1 [K19030; EC 2.7.1.105, 3.1.3.46]
* pfkfb4b (132885530): (RefSeq) 6-phosphofructo-2-kinase/fructose-2, 6-bisphosphatase 4b isoform X1 [K19030; EC 2.7.1.105, 3.1.3.46]

The pathway described above: Metabolic pathways - Neoarius graeffei (lesser salmon catfish)
KEGG pathway ngra01100

[Modules complete in this genome]
* Steroid hormone biosynthesis, cholesterol => pregnenolone => progesterone (M00107)
* C21-Steroid hormone biosynthesis, progesterone => cortisol/cortisone (M00109)
* C19/C18-Steroid hormone biosynthesis, pregnenolone => androstenedione => estrone (M00110)
* Serine biosynthesis, glycerate-3P => serine (M00020)
* GABA (gamma-Aminobutyrate) shunt (M00027)
* Thyroid hormone biosynthesis, tyrosine => triiodothyronine/thyroxine (M00043)
* C10-C20 isoprenoid biosynthesis, non-plant eukaryotes (M00367)
* Urea cycle (M00029)
* Methionine degradation (M00035)
* Pyrimidine degradation, uracil => beta-alanine, thymine => 3-aminoisobutanoate (M00046)
* De novo purine biosynthesis, PRPP + glutamine => IMP (M00048)
* Adenine ribonucleotide biosynthesis, IMP => ADP,ATP (M00049)
* Guanine ribonucleotide biosynthesis, IMP => GDP,GTP (M00050)
* Pyrimidine ribonucleotide biosynthesis, UMP => UDP/UTP,CDP/CTP (M00052)
* Inositol phosphate metabolism, PI=> PIP2 => Ins(1,4,5)P3 => Ins(1,3,4,5)P4 (M00130)
* Inositol phosphate metabolism, Ins(1,3,4,5)P4 => Ins(1,3,4)P3 => myo-inositol (M00131)
* Inositol phosphate metabolism, Ins(1,3,4)P3 => phytate (M00132)
* Polyamine biosynthesis, arginine => ornithine => putrescine (M00134)
* Lysine degradation, lysine => saccharopine => acetoacetyl-CoA (M00032)
* Deoxyribonucleotide biosynthesis, ADP/GDP/CDP/UDP => dATP/dGTP/dCTP/dUTP (M00053)
* Methionine salvage pathway (M00034)
* Leucine degradation, leucine => acetoacetate + acetyl-CoA (M00036)
* beta-Oxidation, acyl-CoA synthesis (M00086)
* GABA biosynthesis, eukaryotes, putrescine => GABA (M00135)
* Lactosylceramide biosynthesis (M00066)
* C1-unit interconversion, eukaryotes (M00141)
* N-glycan precursor biosynthesis (M00055)
* Glycosaminoglycan biosynthesis, linkage tetrasaccharide (M00057)
* Glycosaminoglycan biosynthesis, chondroitin sulfate backbone (M00058)
* Glycosaminoglycan biosynthesis, heparan sulfate backbone (M00059)
* Melatonin biosynthesis, animals, tryptophan => serotonin => melatonin (M00037)
* Tryptophan metabolism, tryptophan => kynurenine => 2-aminomuconate (M00038)
* Catecholamine biosynthesis, tyrosine => dopamine => noradrenaline => adrenaline (M00042)
* Tyrosine degradation, tyrosine => homogentisate (M00044)
* Histidine degradation, histidine => N-formiminoglutamate => glutamate (M00045)
* Creatine pathway (M00047)
* NADH dehydrogenase (ubiquinone) Fe-S protein/flavoprotein complex, mitochondria (M00143)
* NADH dehydrogenase (ubiquinone) 1 alpha subcomplex (M00146)
* Citrate cycle, first carbon oxidation, oxaloacetate => 2-oxoglutarate (M00010)
* Glycolysis, core module involving three-carbon compounds (M00002)
* Gluconeogenesis, oxaloacetate => fructose-6P (M00003)
* PRPP biosynthesis, ribose-5P => PRPP (M00005)
* Glycolysis (Embden-Meyerhof pathway), glucose => pyruvate (M00001)
* Glutathione biosynthesis, glutamate => glutathione (M00118)
* Fatty acid elongation in endoplasmic reticulum (M00415)
* Pentose phosphate pathway, non-oxidative phase, fructose-6P => ribose-5P (M00007)
* Cholecalciferol biosynthesis (M00103)
* Glucuronate pathway (uronate pathway) (M00014)
* Proline biosynthesis, glutamate => proline (M00015)
* Coenzyme A biosynthesis, pantothenate => CoA (M00120)
* C5 isoprenoid biosynthesis, mevalonate pathway (M00095)
* Acylglycerol degradation (M00098)
* Sphingosine biosynthesis (M00099)
* Sphingosine degradation (M00100)
* Cholesterol biosynthesis, FPP => cholesterol (M00101)
* Propanoyl-CoA metabolism, propanoyl-CoA => succinyl-CoA (M00741)
* Purine degradation, xanthine => urea (M00546)
* UDP-Glc biosynthesis, Glc => UDP-Glc (M00549)
* Betaine biosynthesis, choline => betaine (M00555)
* Glycine cleavage system (M00621)
* Galactose degradation, Leloir pathway, galactose => alpha-D-glucose-1P (M00632)
* UDP-Gal biosynthesis, Gal => UDP-Gal (M00554)
* Sulfoglycolipids biosynthesis, ceramide/1-alkyl-2-acylglycerol => sulfatide/seminolipid (M00067)
* Glycosphingolipid biosynthesis, ganglio series, LacCer => GT3 (M00069)
* Glycosphingolipid biosynthesis, lacto-series, LacCer => Lc4Cer (M00070)
* Glycosphingolipid biosynthesis, neolacto-series, LacCer => nLc4Cer (M00071)
* N-glycosylation by oligosaccharyltransferase (M00072)
* N-glycan precursor trimming (M00073)
* N-glycan biosynthesis, complex type (M00075)
* Dermatan sulfate degradation (M00076)
* Chondroitin sulfate degradation (M00077)
* V-type ATPase, eukaryotes (M00160)
* Heparan sulfate degradation (M00078)
* Keratan sulfate degradation (M00079)
* Fatty acid biosynthesis, initiation (M00082)
* Fatty acid biosynthesis, elongation (M00083)
* Pyruvate oxidation, pyruvate => acetyl-CoA (M00307)
* Fatty acid elongation in mitochondria (M00085)
* beta-Oxidation (M00087)
* Triacylglycerol biosynthesis (M00089)
* Phosphatidylcholine (PC) biosynthesis, choline => PC (M00090)
* Phosphatidylcholine (PC) biosynthesis, PE => PC (M00091)
* Phosphatidylethanolamine (PE) biosynthesis, ethanolamine => PE (M00092)
* Ceramide biosynthesis (M00094)
* beta-Oxidation, peroxisome, VLCFA (M00861)
* Tetrahydrobiopterin biosynthesis, GTP => BH4 (M00842)
* Arginine biosynthesis, ornithine => arginine (M00844)
* Glycogen degradation, glycogen => glucose-6P (M00855)
* Glycogen biosynthesis, glucose-1P => glycogen/starch (M00854)
* Lipoic acid biosynthesis, eukaryotes, octanoyl-ACP => dihydrolipoyl-H (M00882)
* Lipoic acid biosynthesis, animals and bacteria, octanoyl-ACP => dihydrolipoyl-H => dihydrolipoyl-E2 (M00883)
* Molybdenum cofactor biosynthesis, GTP => molybdenum cofactor (M00880)
* UDP-GlcNAc biosynthesis, eukaryotes, Fru-6P => UDP-GlcNAc (M00892)
* O-glycan biosynthesis, mannose type (core M3) (M00872)
* Pyrimidine deoxyribonucleotide biosynthesis, UDP => dTTP (M00938)
* Proline degradation, proline => glutamate (M00970)
* Proline metabolism (M00972)
* Guanine ribonucleotide degradation, GMP => Urate (M00959)
* CMP-Neu5Ac/Neu5Gc biosynthesis, animals, UDP-GlcNAc => CMP-Neu5Ac => CMP-Neu5Gc (M00955)
* Betaine metabolism, animals, betaine => glycine (M00974)
* Adenine ribonucleotide degradation, AMP => Urate (M00958)
* GDP-L-Fuc biosynthesis, GDP-Man => GDP-L-Fuc (M01016)
* GPI-anchor remodeling (M00983)
* UDP-GlcNAc biosynthesis, GlcNAc => UDP-GlcNAc (M01003)
* GDP-Man biosynthesis, Man => GDP-Man (M01015)
* GDP-L-Fuc biosynthesis, L-Fuc => GDP-L-Fuc (M01001)
* GDP-Man biosynthesis, Fru-6P => GDP-Man (M01000)
* C19-Steroid hormone biosynthesis, pregnenolone => testosterone => dihydrotestosterone (M00976)
